AGORA2 Streptococcus sanguinis SK353: Transport, extracellular
Organism: Streptococcus sanguinis SK353
138 reactions and 117 genes.

1. 4-aminobenzoic acid transport via proton symport
   4-Aminobenzoate [extracellular space] + proton [extracellular space] -> 4-Aminobenzoate [cytosol] + proton [cytosol]

2. Acetaldehyde Reversible Transport
   Acetaldehyde [extracellular space] <-> Acetaldehyde [cytosol]

3. N-acetylglucosamine transport via proton symport irreversible
   N-acetyl-D-glucosamine [extracellular space] + proton [extracellular space] -> N-acetyl-D-glucosamine [cytosol] + proton [cytosol]

4. N-Acetyl-D-glucosamine transport via PEP:Pyr PTS, EC 2.7.1.69
   N-acetyl-D-glucosamine [extracellular space] + Phosphoenolpyruvate [cytosol] -> N-acetyl-D-glucosamine 6-phosphate(2-) [cytosol] + Pyruvate [cytosol]
   Genes: HMPREF9388_RS05855 and unknown genes

5. N-acetylneuraminic acid uptake via ABC transporter
   N-acetylneuraminate [extracellular space] + ATP [cytosol] + Water [cytosol] -> N-acetylneuraminate [cytosol] + ADP [cytosol] + proton [cytosol] + hydrogenphosphate [cytosol]

6. acetate transporter
   Acetate [extracellular space] <-> Acetate [cytosol]

7. adenine transport in via proton symport
   Adenine [extracellular space] + proton [extracellular space] -> Adenine [cytosol] + proton [cytosol]

8. Adenosylcobalamin transport via ABC system
   Adenosylcobalamin [extracellular space] + ATP [cytosol] + Water [cytosol] -> Adenosylcobalamin [cytosol] + ADP [cytosol] + proton [cytosol] + hydrogenphosphate [cytosol]
   Genes: 888815.3.319_55.peg or 888815.3.320_54.peg or 888815.3.321_56.peg

9. L-alanyl-L-aspartate transport via ABC system
   L-alanyl-L-aspartate [extracellular space] + ATP [cytosol] + Water [cytosol] -> ADP [cytosol] + L-alanyl-L-aspartate [cytosol] + proton [cytosol] + hydrogenphosphate [cytosol]
   Genes: (HMPREF9388_RS04535 or HMPREF9388_RS02225) or (HMPREF9388_RS02215 or HMPREF9388_RS04570) or (HMPREF9388_RS04575 or HMPREF9388_RS02220) or (HMPREF9388_RS02205 or HMPREF9388_RS02200 or HMPREF9388_RS04530 or HMPREF9388_RS07140 or HMPREF9388_RS02195 or HMPREF9388_RS01155)

10. L-alanyl-L-glutamine transport via ABC system
   L-alanyl-L-glutamine [extracellular space] + ATP [cytosol] + Water [cytosol] -> ADP [cytosol] + L-alanyl-L-glutamine [cytosol] + proton [cytosol] + hydrogenphosphate [cytosol]
   Genes: (HMPREF9388_RS04535 or HMPREF9388_RS02225) or (HMPREF9388_RS02215 or HMPREF9388_RS04570) or (HMPREF9388_RS04575 or HMPREF9388_RS02220) or (HMPREF9388_RS01155 or HMPREF9388_RS02195 or HMPREF9388_RS07140 or HMPREF9388_RS02205 or HMPREF9388_RS02200 or HMPREF9388_RS04530)

11. L-alanyl-L-glutamate transport via ABC system
   L-alanyl-L-glutamate [extracellular space] + ATP [cytosol] + Water [cytosol] -> ADP [cytosol] + L-alanyl-L-glutamate [cytosol] + proton [cytosol] + hydrogenphosphate [cytosol]
   Genes: (HMPREF9388_RS02225 or HMPREF9388_RS04535) or (HMPREF9388_RS04570 or HMPREF9388_RS02215) or (HMPREF9388_RS02220 or HMPREF9388_RS04575) or (HMPREF9388_RS04530 or HMPREF9388_RS02200 or HMPREF9388_RS02205 or HMPREF9388_RS07140 or HMPREF9388_RS01155 or HMPREF9388_RS02195)

12. L-alanylglycine transport via ABC system
   L-alanylglycine [extracellular space] + ATP [cytosol] + Water [cytosol] -> ADP [cytosol] + L-alanylglycine [cytosol] + proton [cytosol] + hydrogenphosphate [cytosol]
   Genes: (HMPREF9388_RS04535 or HMPREF9388_RS02225) or (HMPREF9388_RS02215 or HMPREF9388_RS04570) or (HMPREF9388_RS04575 or HMPREF9388_RS02220) or (HMPREF9388_RS07140 or HMPREF9388_RS04530 or HMPREF9388_RS02200 or HMPREF9388_RS02205 or HMPREF9388_RS01155 or HMPREF9388_RS02195)

13. L-alanyl-L-histidine transport via ABC system
   L-alanyl-L-histidine [extracellular space] + ATP [cytosol] + Water [cytosol] -> ADP [cytosol] + L-alanyl-L-histidine [cytosol] + proton [cytosol] + hydrogenphosphate [cytosol]
   Genes: (HMPREF9388_RS04535 or HMPREF9388_RS02225) or (HMPREF9388_RS02215 or HMPREF9388_RS04570) or (HMPREF9388_RS04575 or HMPREF9388_RS02220) or (HMPREF9388_RS07140 or HMPREF9388_RS02200 or HMPREF9388_RS04530 or HMPREF9388_RS02205 or HMPREF9388_RS01155 or HMPREF9388_RS02195)

14. L-alanyl-L-leucine transport via ABC system
   L-alanyl-L-leucine [extracellular space] + ATP [cytosol] + Water [cytosol] -> ADP [cytosol] + L-alanyl-L-leucine [cytosol] + proton [cytosol] + hydrogenphosphate [cytosol]
   Genes: (HMPREF9388_RS02225 or HMPREF9388_RS04535) or (HMPREF9388_RS04570 or HMPREF9388_RS02215) or (HMPREF9388_RS02220 or HMPREF9388_RS04575) or (HMPREF9388_RS01155 or HMPREF9388_RS02195 or HMPREF9388_RS02205 or HMPREF9388_RS02200 or HMPREF9388_RS04530 or HMPREF9388_RS07140)

15. L-alanyl-L-threonine transport via ABC system
   L-alanyl-L-threonine [extracellular space] + ATP [cytosol] + Water [cytosol] -> ADP [cytosol] + L-alanyl-L-threonine [cytosol] + proton [cytosol] + hydrogenphosphate [cytosol]
   Genes: (HMPREF9388_RS04535 or HMPREF9388_RS02225) or (HMPREF9388_RS04570 or HMPREF9388_RS02215) or (HMPREF9388_RS04575 or HMPREF9388_RS02220) or (HMPREF9388_RS02205 or HMPREF9388_RS02200 or HMPREF9388_RS04530 or HMPREF9388_RS07140 or HMPREF9388_RS02195 or HMPREF9388_RS01155)

16. L-Alanine Reversible Transport via Proton Symport
   L-alanine [extracellular space] + proton [extracellular space] <-> L-alanine [cytosol] + proton [cytosol]

17. arbutin transport via PEP:Pyr PTS
   Arbutin [extracellular space] + Phosphoenolpyruvate [cytosol] -> Arbutin 6-phosphate [cytosol] + Pyruvate [cytosol]
   Genes: HMPREF9388_RS03995 and unknown gene and HMPREF9388_RS03995 and HMPREF9388_RS03995 and HMPREF9388_RS05855

18. L-arabinose transport via ABC system, EC 3.6.3.17
   L-arabinose [extracellular space] + ATP [cytosol] + Water [cytosol] -> ADP [cytosol] + L-arabinose [cytosol] + proton [cytosol] + hydrogenphosphate [cytosol]
   Genes: HMPREF9388_RS02545 or HMPREF9388_RS02955

19. L arginine transport in via proton symport
   L-arginine [extracellular space] + proton [extracellular space] -> L-arginine [cytosol] + proton [cytosol]

20. Y+Lat2 Utilized Transport
   L-arginine [extracellular space] + Ornithine [cytosol] <-> L-arginine [cytosol] + Ornithine [extracellular space]
   Genes: 888815.3.1077.peg

21. L-aspartate reversible transport via proton symport
   L-aspartate [extracellular space] + proton [extracellular space] <-> L-aspartate [cytosol] + proton [cytosol]

22. Biotin transport via ABC system
   ATP [cytosol] + Biotin [extracellular space] + Water [cytosol] -> ADP [cytosol] + Biotin [cytosol] + proton [cytosol] + hydrogenphosphate [cytosol]
   Genes: 888815.3.361_16.peg

23. Calcium transport via proton antiport, irreversible
   calcium(2+) [extracellular space] + proton [cytosol] -> calcium(2+) [cytosol] + proton [extracellular space]

24. Cob(1)alamin transport via ABC system, EC 3.6.3.33
   ATP [cytosol] + Cob(I)alamin [extracellular space] + Water [cytosol] -> ADP [cytosol] + Cob(I)alamin [cytosol] + proton [cytosol] + hydrogenphosphate [cytosol]
   Genes: HMPREF9388_RS09445 and unknown gene and HMPREF9388_RS09455 and HMPREF9388_RS09450

25. Cob(II)alamin transport via ABC system
   ATP [cytosol] + Cob(II)alamin [extracellular space] + Water [cytosol] -> ADP [cytosol] + Cob(II)alamin [cytosol] + proton [cytosol] + hydrogenphosphate [cytosol]
   Genes: HMPREF9388_RS09445 and HMPREF9388_RS09455 and HMPREF9388_RS09450

26. cadmium transport out via ABC system, EC 3.6.3.3, 3.6.3.46
   ATP [cytosol] + Cadmium [cytosol] + Water [cytosol] -> ADP [cytosol] + Cadmium [extracellular space] + proton [cytosol] + hydrogenphosphate [cytosol]
   Genes: HMPREF9388_RS01790 or HMPREF9388_RS04060

27. cadmium transport out via antiport, reversible
   Cadmium [cytosol] + proton [extracellular space] + potassium [extracellular space] <-> Cadmium [extracellular space] + proton [cytosol] + potassium [cytosol]
   Genes: HMPREF9388_RS00440

28. potassium transport via uniport reversible (facilitated diffusion)
   potassium [extracellular space] <-> potassium [cytosol]

29. potassium proton antiporter irreversible
   proton [extracellular space] + potassium [cytosol] -> proton [cytosol] + potassium [extracellular space]
   Genes: (HMPREF9388_RS08230 or HMPREF9388_RS10255) or (HMPREF9388_RS10250 or HMPREF9388_RS08225)

30. Zinc transport out via antiport
   proton [extracellular space] + potassium [extracellular space] + Zinc [cytosol] <-> proton [cytosol] + potassium [cytosol] + Zinc [extracellular space]
   Genes: HMPREF9388_RS00440

31. zinc transport via ABC system, EC 3.6.3.5
   ATP [cytosol] + Water [cytosol] + Zinc [extracellular space] -> ADP [cytosol] + proton [cytosol] + hydrogenphosphate [cytosol] + Zinc [cytosol]
   Genes: HMPREF9388_RS02910 and unknown gene and (HMPREF9388_RS09865 or HMPREF9388_RS02905)

32. cellobiose transport via PEPPyr PTS
   cellobiose [extracellular space] + Phosphoenolpyruvate [cytosol] -> 6-Phospho-beta-D-glucosyl-(1,4)-D-glucose [cytosol] + Pyruvate [cytosol]
   Genes: ((HMPREF9388_RS03500 or HMPREF9388_RS03555 or HMPREF9388_RS07490) and (HMPREF9388_RS03505 or HMPREF9388_RS03565 or HMPREF9388_RS07500)) or (HMPREF9388_RS03560 or HMPREF9388_RS07495 or HMPREF9388_RS03495)

33. L-cysteinylglycine transport via ABC system
   ATP [cytosol] + L-cysteinylglycine [extracellular space] + Water [cytosol] -> ADP [cytosol] + L-cysteinylglycine [cytosol] + proton [cytosol] + hydrogenphosphate [cytosol]
   Genes: (HMPREF9388_RS02225 or HMPREF9388_RS04535) or (HMPREF9388_RS04570 or HMPREF9388_RS02215) or (HMPREF9388_RS04575 or HMPREF9388_RS02220) or (HMPREF9388_RS02195 or HMPREF9388_RS01155 or HMPREF9388_RS07140 or HMPREF9388_RS02200 or HMPREF9388_RS04530 or HMPREF9388_RS02205)

34. CO2 Transporter via Diffusion
   Carbon dioxide [extracellular space] <-> Carbon dioxide [cytosol]

35. cobalt transport in/out via permease (no H+)
   Co2+ [cytosol] <-> Co2+ [extracellular space]
   Genes: HMPREF9388_RS04305 or HMPREF9388_RS05525

36. M-diaminopimelic acid ABC transport
   meso-2,6-Diaminoheptanedioate [extracellular space] + ATP [cytosol] + Water [cytosol] -> meso-2,6-Diaminoheptanedioate [cytosol] + ADP [cytosol] + proton [cytosol] + hydrogenphosphate [cytosol]

37. Gemcitabine (2,2-difluorodeoxycytidine) Purine nucleoside ABC transporter
   ATP [cytosol] + Gemcitabine [extracellular space] + Water [cytosol] -> ADP [cytosol] + Gemcitabine [cytosol] + proton [cytosol] + hydrogenphosphate [cytosol]
   Genes: 888815.3.806_25.peg or 888815.3.807_24.peg or 888815.3.808_23.peg or 888815.3.809_22.peg

38. 2,2-Difluorodeoxyuridine export
   2,2-Difluorodeoxyuridine [cytosol] -> 2,2-Difluorodeoxyuridine [extracellular space]
   Genes: 888815.3.806_25.peg or 888815.3.807_24.peg or 888815.3.808_23.peg or 888815.3.809_22.peg

39. Ethanolamine transport in via proton symport
   Ethanolamine [extracellular space] + proton [extracellular space] -> Ethanolamine [cytosol] + proton [cytosol]
   Genes: HMPREF9388_RS04715

40. ethanol reversible transport via proton symport
   Ethanol [extracellular space] + proton [extracellular space] <-> Ethanol [cytosol] + proton [cytosol]

41. iron (III) transport via ABC system, EC 3.6.3.30
   ATP [cytosol] + Fe3+ [extracellular space] + Water [cytosol] -> ADP [cytosol] + Fe3+ [cytosol] + proton [cytosol] + hydrogenphosphate [cytosol]

42. iron III transport
   Fe3+ [extracellular space] -> Fe3+ [cytosol]
   Genes: HMPREF9388_RS07415 and HMPREF9388_RS07410

43. Ferrichrome transport via ABC module
   ATP [cytosol] + Ferrichrome [extracellular space] + Water [cytosol] -> ADP [cytosol] + Ferrichrome [cytosol] + proton [cytosol] + hydrogenphosphate [cytosol]
   Genes: unknown genes and HMPREF9388_RS10120 and unknown gene

44. Folate Transport by ABCa11
   ATP [cytosol] + Folate [cytosol] + Water [cytosol] -> ADP [cytosol] + Folate [extracellular space] + proton [cytosol] + hydrogenphosphate [cytosol]
   Genes: 888815.3.2188_26.peg or 888815.3.2189_27.peg or 888815.3.2190_27.peg

45. formate transport via diffusion
   Formate [extracellular space] <-> Formate [cytosol]

46. D-fructose transport via PEP:Pyr PTS
   D-Fructose [extracellular space] + Phosphoenolpyruvate [cytosol] -> D-Fructose 1-phosphate [cytosol] + Pyruvate [cytosol]
   Genes: unknown gene and HMPREF9388_RS07215 and HMPREF9388_RS07215 and HMPREF9388_RS07215 and HMPREF9388_RS05855

47. Galactitol transport via PEP:Pyr PTS
   galactitol [extracellular space] + Phosphoenolpyruvate [cytosol] -> Galactitol 1-phosphate [cytosol] + Pyruvate [cytosol]
   Genes: unknown genes and HMPREF9388_RS05855 and unknown gene

48. D-galactose transport via ABC system, EC 3.6.3.17
   ATP [cytosol] + D-Galactose [extracellular space] + Water [cytosol] -> ADP [cytosol] + D-Galactose [cytosol] + proton [cytosol] + hydrogenphosphate [cytosol]

49. Galactose Transport (Uniport)
   D-Galactose [extracellular space] <-> D-Galactose [cytosol]

50. D-glucosamine transport via PEP:Pyr PTS
   D-Glucosamine [extracellular space] + Phosphoenolpyruvate [cytosol] -> D-Glucosamine 6-phosphate [cytosol] + Pyruvate [cytosol]
   Genes: HMPREF9388_RS05855 and unknown gene

51. Glycoaldehydye reversible transport
   glycolaldehyde [extracellular space] <-> glycolaldehyde [cytosol]

52. D-glucose transport via ABC system, EC 3.6.3.17
   ATP [cytosol] + D-glucose [extracellular space] + Water [cytosol] -> ADP [cytosol] + D-glucose [cytosol] + proton [cytosol] + hydrogenphosphate [cytosol]
   Genes: HMPREF9388_RS02545 or HMPREF9388_RS02955

53. D-glucose transport via PEP:Pyr PTS
   D-glucose [extracellular space] + Phosphoenolpyruvate [cytosol] -> D-Glucose 6-phosphate [cytosol] + Pyruvate [cytosol]
   Genes: (HMPREF9388_RS05855 and unknown genes or (HMPREF9388_RS10410 and HMPREF9388_RS10410)

54. L-glutamate transport via proton symport, reversible
   L-glutamate [extracellular space] + proton [extracellular space] <-> L-glutamate [cytosol] + proton [cytosol]

55. Glycyl-L-asparagine transport via ABC system
   ATP [cytosol] + Glycyl-L-asparagine [extracellular space] + Water [cytosol] -> ADP [cytosol] + Glycyl-L-asparagine [cytosol] + proton [cytosol] + hydrogenphosphate [cytosol]
   Genes: (HMPREF9388_RS04535 or HMPREF9388_RS02225) or (HMPREF9388_RS02215 or HMPREF9388_RS04570) or (HMPREF9388_RS04575 or HMPREF9388_RS02220) or (HMPREF9388_RS02195 or HMPREF9388_RS01155 or HMPREF9388_RS04530 or HMPREF9388_RS02200 or HMPREF9388_RS02205 or HMPREF9388_RS07140)

56. Glycyl-L-aspartate transport via ABC system
   ATP [cytosol] + Glycyl-L-aspartate [extracellular space] + Water [cytosol] -> ADP [cytosol] + Glycyl-L-aspartate [cytosol] + proton [cytosol] + hydrogenphosphate [cytosol]
   Genes: (HMPREF9388_RS04535 or HMPREF9388_RS02225) or (HMPREF9388_RS04570 or HMPREF9388_RS02215) or (HMPREF9388_RS04575 or HMPREF9388_RS02220) or (HMPREF9388_RS01155 or HMPREF9388_RS02195 or HMPREF9388_RS07140 or HMPREF9388_RS04530 or HMPREF9388_RS02200 or HMPREF9388_RS02205)

57. Glycine betaine transport via ABC system
   ATP [cytosol] + glycine betaine [extracellular space] + Water [cytosol] -> ADP [cytosol] + glycine betaine [cytosol] + proton [cytosol] + hydrogenphosphate [cytosol]
   Genes: (HMPREF9388_RS06795 or HMPREF9388_RS04025) or HMPREF9388_RS06800

58. Gly-Cys ABC transporter
   ATP [cytosol] + Gly-Cys [extracellular space] + Water [cytosol] -> ADP [cytosol] + Gly-Cys [cytosol] + proton [cytosol] + hydrogenphosphate [cytosol]
   Genes: (HMPREF9388_RS02225 or HMPREF9388_RS04535) or (HMPREF9388_RS04570 or HMPREF9388_RS02215) or (HMPREF9388_RS02220 or HMPREF9388_RS04575) or (HMPREF9388_RS02205 or HMPREF9388_RS02200 or HMPREF9388_RS04530 or HMPREF9388_RS07140 or HMPREF9388_RS01155 or HMPREF9388_RS02195)

59. Glycerol Transport via Channel
   Glycerol [cytosol] <-> Glycerol [extracellular space]
   Genes: HMPREF9388_RS04760 or HMPREF9388_RS10480

60. Glycyl-L-glutamine transport via ABC system
   ATP [cytosol] + Glycyl-L-glutamine [extracellular space] + Water [cytosol] -> ADP [cytosol] + Glycyl-L-glutamine [cytosol] + proton [cytosol] + hydrogenphosphate [cytosol]
   Genes: (HMPREF9388_RS02225 or HMPREF9388_RS04535) or (HMPREF9388_RS04570 or HMPREF9388_RS02215) or (HMPREF9388_RS02220 or HMPREF9388_RS04575) or (HMPREF9388_RS02195 or HMPREF9388_RS01155 or HMPREF9388_RS07140 or HMPREF9388_RS02200 or HMPREF9388_RS04530 or HMPREF9388_RS02205)

61. Glycyl-L-glutamate transport via ABC system
   ATP [cytosol] + Glycyl-L-glutamate [extracellular space] + Water [cytosol] -> ADP [cytosol] + Glycyl-L-glutamate [cytosol] + proton [cytosol] + hydrogenphosphate [cytosol]
   Genes: (HMPREF9388_RS04535 or HMPREF9388_RS02225) or (HMPREF9388_RS02215 or HMPREF9388_RS04570) or (HMPREF9388_RS04575 or HMPREF9388_RS02220) or (HMPREF9388_RS01155 or HMPREF9388_RS02195 or HMPREF9388_RS07140 or HMPREF9388_RS02200 or HMPREF9388_RS04530 or HMPREF9388_RS02205)

62. Transport of Glycylleucine by the Apical Pept1 Amino Acid Transporters
   Glycylleucine [extracellular space] + proton [extracellular space] -> Glycylleucine [cytosol] + proton [cytosol]
   Genes: (HMPREF9388_RS02225 or HMPREF9388_RS04535) or (HMPREF9388_RS02215 or HMPREF9388_RS04570) or (HMPREF9388_RS04575 or HMPREF9388_RS02220) or (HMPREF9388_RS07140 or HMPREF9388_RS04530 or HMPREF9388_RS02200 or HMPREF9388_RS02205 or HMPREF9388_RS02195 or HMPREF9388_RS01155)

63. Glycyl-L-methionine transport via ABC system
   ATP [cytosol] + Glycyl-L-methionine [extracellular space] + Water [cytosol] -> ADP [cytosol] + Glycyl-L-methionine [cytosol] + proton [cytosol] + hydrogenphosphate [cytosol]
   Genes: (HMPREF9388_RS02225 or HMPREF9388_RS04535) or (HMPREF9388_RS04570 or HMPREF9388_RS02215) or (HMPREF9388_RS04575 or HMPREF9388_RS02220) or (HMPREF9388_RS02195 or HMPREF9388_RS01155 or HMPREF9388_RS02205 or HMPREF9388_RS04530 or HMPREF9388_RS02200 or HMPREF9388_RS07140)

64. Glycyl-L-phenylalanine transport via ABC system
   ATP [cytosol] + Glycylphenylalanine [extracellular space] + Water [cytosol] -> ADP [cytosol] + Glycylphenylalanine [cytosol] + proton [cytosol] + hydrogenphosphate [cytosol]
   Genes: (HMPREF9388_RS02225 or HMPREF9388_RS04535) or (HMPREF9388_RS04570 or HMPREF9388_RS02215) or (HMPREF9388_RS04575 or HMPREF9388_RS02220) or (HMPREF9388_RS07140 or HMPREF9388_RS04530 or HMPREF9388_RS02200 or HMPREF9388_RS02205 or HMPREF9388_RS01155 or HMPREF9388_RS02195)

65. Glycyl-L-proline transport via ABC system
   ATP [cytosol] + Glycylproline [extracellular space] + Water [cytosol] -> ADP [cytosol] + Glycylproline [cytosol] + proton [cytosol] + hydrogenphosphate [cytosol]
   Genes: (HMPREF9388_RS02225 or HMPREF9388_RS04535) or (HMPREF9388_RS04570 or HMPREF9388_RS02215) or (HMPREF9388_RS02220 or HMPREF9388_RS04575) or (HMPREF9388_RS07140 or HMPREF9388_RS04530 or HMPREF9388_RS02200 or HMPREF9388_RS02205 or HMPREF9388_RS01155 or HMPREF9388_RS02195)

66. Glycyl-L-tyrosine transport via ABC system
   ATP [cytosol] + Glycyl-L-tyrosine [extracellular space] + Water [cytosol] -> ADP [cytosol] + Glycyl-L-tyrosine [cytosol] + proton [cytosol] + hydrogenphosphate [cytosol]
   Genes: (HMPREF9388_RS04535 or HMPREF9388_RS02225) or (HMPREF9388_RS04570 or HMPREF9388_RS02215) or (HMPREF9388_RS02220 or HMPREF9388_RS04575) or (HMPREF9388_RS02205 or HMPREF9388_RS04530 or HMPREF9388_RS02200 or HMPREF9388_RS07140 or HMPREF9388_RS01155 or HMPREF9388_RS02195)

67. guanine transport in via proton symport
   Guanine [extracellular space] + proton [extracellular space] -> Guanine [cytosol] + proton [cytosol]

68. Hydrogen Peroxide Transport via Diffusion
   Hydrogen peroxide [extracellular space] <-> Hydrogen peroxide [cytosol]

69. H2O Transport via Diffusion
   Water [extracellular space] <-> Water [cytosol]

70. Heme transport via ABC system, EC 3.6.3.41
   ATP [cytosol] + Water [cytosol] + Protoheme [extracellular space] -> ADP [cytosol] + proton [cytosol] + Protoheme [cytosol] + hydrogenphosphate [cytosol]

71. Mercury (Hg+2) ABC transporter
   ATP [cytosol] + Water [cytosol] + Hg2+ [cytosol] -> ADP [cytosol] + proton [cytosol] + Hg2+ [extracellular space] + hydrogenphosphate [cytosol]
   Genes: HMPREF9388_RS01790 or HMPREF9388_RS04060

72. L-histidine reversible transport via proton symport
   proton [extracellular space] + L-histidine [extracellular space] <-> proton [cytosol] + L-histidine [cytosol]

73. L-isoleucine transport via ABC system
   ATP [cytosol] + Water [cytosol] + L-isoleucine [extracellular space] -> ADP [cytosol] + proton [cytosol] + L-isoleucine [cytosol] + hydrogenphosphate [cytosol]
   Genes: 888815.3.194_22.peg or 888815.3.195_23.peg or 888815.3.196_26.peg or 888815.3.197_25.peg or 888815.3.198.peg

74. L-isoleucine reversible transport via proton symport
   proton [extracellular space] + L-isoleucine [extracellular space] <-> proton [cytosol] + L-isoleucine [cytosol]
   Genes: HMPREF9388_RS07340

75. Transport of L-Isoleucine  via Sodium Symport
   L-isoleucine [extracellular space] + Sodium [extracellular space] -> L-isoleucine [cytosol] + Sodium [cytosol]
   Genes: 888815.3.742_27.peg

76. Lactulose transport via proton symport
   proton [extracellular space] + Lactulose [extracellular space] <-> proton [cytosol] + Lactulose [cytosol]

77. lactose transport via ABC system (import)
   ATP [cytosol] + Water [cytosol] + Lactose [extracellular space] -> ADP [cytosol] + proton [cytosol] + Lactose [cytosol] + hydrogenphosphate [cytosol]

78. L-leucine transport via ABC system
   ATP [cytosol] + Water [cytosol] + L-leucine [extracellular space] -> ADP [cytosol] + proton [cytosol] + L-leucine [cytosol] + hydrogenphosphate [cytosol]
   Genes: 888815.3.194_22.peg or 888815.3.195_23.peg or 888815.3.196_26.peg or 888815.3.197_25.peg or 888815.3.198.peg

79. L-leucine reversible transport via proton symport
   proton [extracellular space] + L-leucine [extracellular space] <-> proton [cytosol] + L-leucine [cytosol]
   Genes: HMPREF9388_RS07340

80. Transport of L-Leucine via Sodium Symport
   L-leucine [extracellular space] + Sodium [extracellular space] -> L-leucine [cytosol] + Sodium [cytosol]
   Genes: 888815.3.742_27.peg

81. L-lysine reversible transport via proton symport
   proton [extracellular space] + L-lysine [extracellular space] <-> proton [cytosol] + L-lysine [cytosol]

82. L-Lactate Reversible Transport via Proton Symport
   proton [extracellular space] + L-lactate [extracellular space] <-> proton [cytosol] + L-lactate [cytosol]

83. maltohexaose transport via ABC system
   ATP [cytosol] + Water [cytosol] + Maltohexaose [extracellular space] -> ADP [cytosol] + proton [cytosol] + Maltohexaose [cytosol] + hydrogenphosphate [cytosol]
   Genes: HMPREF9388_RS08185 or HMPREF9388_RS08190 or HMPREF9388_RS08180

84. Maltotriose transport via ABC system, EC 3.6.3
   ATP [cytosol] + Water [cytosol] + maltotriose [extracellular space] -> ADP [cytosol] + proton [cytosol] + maltotriose [cytosol] + hydrogenphosphate [cytosol]
   Genes: HMPREF9388_RS08185 and unknown gene and HMPREF9388_RS08190 and HMPREF9388_RS08180

85. maltose transport via ABC system, EC 3.6.3.19
   ATP [cytosol] + Water [cytosol] + Maltose [extracellular space] -> ADP [cytosol] + proton [cytosol] + Maltose [cytosol] + hydrogenphosphate [cytosol]
   Genes: (HMPREF9388_RS02545 or HMPREF9388_RS02955) or (HMPREF9388_RS08180 and HMPREF9388_RS08190 and HMPREF9388_RS08185)

86. maltose transport via PEP:Pyr PTS
   Maltose [extracellular space] + Phosphoenolpyruvate [cytosol] -> Maltose 6-phosphate [cytosol] + Pyruvate [cytosol]
   Genes: unknown gene and HMPREF9388_RS10410 and HMPREF9388_RS05855 and HMPREF9388_RS10410

87. mannotriose transport via ABC transporter
   ATP [cytosol] + Water [cytosol] + mannotriose (beta-1,4) [extracellular space] -> ADP [cytosol] + proton [cytosol] + mannotriose (beta-1,4) [cytosol] + hydrogenphosphate [cytosol]

88. mannose transport via ABC transporter
   ATP [cytosol] + Water [cytosol] + D-Mannose [extracellular space] -> ADP [cytosol] + proton [cytosol] + D-Mannose [cytosol] + hydrogenphosphate [cytosol]

89. D-mannose transport via PEP:Pyr PTS
   D-Mannose [extracellular space] + Phosphoenolpyruvate [cytosol] -> D-Mannose 6-phosphate [cytosol] + Pyruvate [cytosol]
   Genes: HMPREF9388_RS10890 or (HMPREF9388_RS05855 and HMPREF9388_RS10885 and HMPREF9388_RS10880 and unknown gene and HMPREF9388_RS10880)

90. L-methionyl-L-alanine transport via ABC system
   ATP [cytosol] + Water [cytosol] + L-methionyl-L-alanine [extracellular space] -> ADP [cytosol] + proton [cytosol] + L-methionyl-L-alanine [cytosol] + hydrogenphosphate [cytosol]
   Genes: (HMPREF9388_RS04535 or HMPREF9388_RS02225) or (HMPREF9388_RS04570 or HMPREF9388_RS02215) or (HMPREF9388_RS02220 or HMPREF9388_RS04575) or (HMPREF9388_RS02205 or HMPREF9388_RS04530 or HMPREF9388_RS02200 or HMPREF9388_RS07140 or HMPREF9388_RS01155 or HMPREF9388_RS02195)

91. D-methionine transport via ABC system
   ATP [cytosol] + Water [cytosol] + D-Methionine [extracellular space] -> ADP [cytosol] + proton [cytosol] + D-Methionine [cytosol] + hydrogenphosphate [cytosol]
   Genes: HMPREF9388_RS03985 and unknown gene and (HMPREF9388_RS03975 or WP_002896556.1)

92. L-methionine S-oxide transport via ABC system
   ATP [cytosol] + Water [cytosol] + L-Methionine Sulfoxide [extracellular space] -> ADP [cytosol] + proton [cytosol] + L-Methionine Sulfoxide [cytosol] + hydrogenphosphate [cytosol]
   Genes: HMPREF9388_RS03985 and unknown gene and (WP_002896556.1 or HMPREF9388_RS03975)

93. L-methionine R-oxide transport via ABC system
   ATP [cytosol] + Water [cytosol] + L-methionine-R-sulfoxide [extracellular space] -> ADP [cytosol] + proton [cytosol] + L-methionine-R-sulfoxide [cytosol] + hydrogenphosphate [cytosol]
   Genes: HMPREF9388_RS03985 and unknown gene and (WP_002896556.1 or HMPREF9388_RS03975)

94. L-methionine transport via ABC system
   ATP [cytosol] + Water [cytosol] + L-methionine [extracellular space] -> ADP [cytosol] + proton [cytosol] + L-methionine [cytosol] + hydrogenphosphate [cytosol]
   Genes: 888815.3.1206_28.peg or 888815.3.1207_27.peg or 888815.3.1215_26.peg or 888815.3.1432_23.peg

95. Menaquinone Secretion/ Uptake (Menaquinone 8)
   Menaquinone 8 [cytosol] <-> Menaquinone 8 [extracellular space]

96. mannitol transport via PEP:Pyr PTS
   D-Mannitol [extracellular space] + Phosphoenolpyruvate [cytosol] -> D-Mannitol 1-phosphate [cytosol] + Pyruvate [cytosol]
   Genes: unknown genes and HMPREF9388_RS05855

97. manganese transport via ABC system, EC 3.6.3.35
   ATP [cytosol] + Water [cytosol] + Mn2+ [extracellular space] -> ADP [cytosol] + proton [cytosol] + Mn2+ [cytosol] + hydrogenphosphate [cytosol]
   Genes: HMPREF9388_RS03475 and HMPREF9388_RS03465 and HMPREF9388_RS03470 and unknown gene

98. Nicotinic acid transport in via ABC transporter
   ATP [cytosol] + Water [cytosol] + Nicotinate [extracellular space] -> ADP [cytosol] + proton [cytosol] + Nicotinate [cytosol] + hydrogenphosphate [cytosol]
   Genes: 888815.3.533.peg

99. Nicotinamide transport by proton symport reversible
   proton [cytosol] + Nicotinamide [cytosol] <-> proton [extracellular space] + Nicotinamide [extracellular space]

100. Transport of Ammonium ion, EC 3.2.1.18
   Ammonium [extracellular space] <-> Ammonium [cytosol]

101. NMN permease
   NMN [extracellular space] -> NMN [cytosol]
   Genes: 888815.3.2028_8.peg or 888815.3.555_8.peg

102. O2 transport in via diffusion
   O2 [extracellular space] -> O2 [cytosol]

103. Lead (Pb+2) ABC transporter
   ATP [cytosol] + Water [cytosol] + Lead [cytosol] -> ADP [cytosol] + proton [cytosol] + Lead [extracellular space] + hydrogenphosphate [cytosol]
   Genes: HMPREF9388_RS01790 or HMPREF9388_RS04060

104. phosphate transport via ABC system, EC 3.6.3.27
   ATP [cytosol] + Water [cytosol] + hydrogenphosphate [extracellular space] -> ADP [cytosol] + proton [cytosol] + 2 hydrogenphosphate [cytosol]
   Genes: HMPREF9388_RS06625 and HMPREF9388_RS06620 and (HMPREF9388_RS06640 or HMPREF9388_RS06635) and HMPREF9388_RS06630

105. Pantothenate transport via ECF transporter
   ATP [cytosol] + Water [cytosol] + (R)-Pantothenate [extracellular space] -> ADP [cytosol] + proton [cytosol] + hydrogenphosphate [cytosol] + (R)-Pantothenate [cytosol]
   Genes: 888815.3.659.peg

106. L-proline transport via ABC system
   ATP [cytosol] + Water [cytosol] + L-proline [extracellular space] -> ADP [cytosol] + proton [cytosol] + hydrogenphosphate [cytosol] + L-proline [cytosol]
   Genes: (HMPREF9388_RS06795 or HMPREF9388_RS04025) or HMPREF9388_RS06800

107. Putrescine-ABC transport, EC 3.6.3.31
   ATP [cytosol] + Water [cytosol] + Putrescine [extracellular space] -> ADP [cytosol] + proton [cytosol] + hydrogenphosphate [cytosol] + Putrescine [cytosol]
   Genes: HMPREF9388_RS07050 and HMPREF9388_RS07060 and HMPREF9388_RS07065 and unknown genes and HMPREF9388_RS07055 and unknown gene

108. Pyridoxamine transport via ECF transporter
   ATP [cytosol] + Water [cytosol] + Pyridoxamine [extracellular space] -> ADP [cytosol] + proton [cytosol] + hydrogenphosphate [cytosol] + Pyridoxamine [cytosol]

109. Pyridoxine transport via ECF transporter
   ATP [cytosol] + Water [cytosol] + Pyridoxine [extracellular space] -> ADP [cytosol] + proton [cytosol] + hydrogenphosphate [cytosol] + Pyridoxine [cytosol]
   Genes: 888815.3.1830_18.peg or 888815.3.495_17.peg

110. Ubiquinone-8 uptake via ABC transporter
   ATP [cytosol] + Water [cytosol] + Ubiquinone-8 [extracellular space] -> ADP [cytosol] + proton [cytosol] + hydrogenphosphate [cytosol] + Ubiquinone-8 [cytosol]

111. riboflavin transport in via proton symport reversible
   proton [extracellular space] + Riboflavin [extracellular space] <-> proton [cytosol] + Riboflavin [cytosol]
   Genes: HMPREF9388_RS10240

112. Riboflavin Transport (ATP Dependent)
   ATP [cytosol] + Water [cytosol] + Riboflavin [extracellular space] -> ADP [cytosol] + proton [cytosol] + hydrogenphosphate [cytosol] + Riboflavin [cytosol]
   Genes: 888815.3.156.peg

113. salicin transport via PEP:Pyr PTS
   Phosphoenolpyruvate [cytosol] + Salicin [extracellular space] -> Pyruvate [cytosol] + Salicin 6-phosphate [cytosol]
   Genes: HMPREF9388_RS03995 and unknown gene and HMPREF9388_RS03995 and HMPREF9388_RS03995 and HMPREF9388_RS05855

114. D sorbitol transport via PEPPyr PTS
   Phosphoenolpyruvate [cytosol] + D-glucitol [extracellular space] -> Pyruvate [cytosol] + D-Sorbitol 6-phosphate [cytosol]
   Genes: HMPREF9388_RS01070 and unknown gene and HMPREF9388_RS01075 and HMPREF9388_RS01065 and HMPREF9388_RS05855

115. L-serine reversible transport via proton symport
   proton [extracellular space] + L-serine [extracellular space] <-> proton [cytosol] + L-serine [cytosol]

116. sulfate transport in via proton symport
   proton [extracellular space] + sulfate [extracellular space] <-> proton [cytosol] + sulfate [cytosol]

117. spermidine transport via ABC system, EC 3.6.3.31
   ATP [cytosol] + Water [cytosol] + Spermidine [extracellular space] -> ADP [cytosol] + proton [cytosol] + hydrogenphosphate [cytosol] + Spermidine [cytosol]
   Genes: unknown genes and HMPREF9388_RS07065 and HMPREF9388_RS07055 and HMPREF9388_RS07050 and HMPREF9388_RS07060 and unknown gene

118. stachyose transport via ABC system (import)
   ATP [cytosol] + Water [cytosol] + Stachyose [extracellular space] -> ADP [cytosol] + proton [cytosol] + hydrogenphosphate [cytosol] + Stachyose [cytosol]

119. Succinate transport via diffusion
   Succinate [cytosol] <-> Succinate [extracellular space]

120. sucrose transport via PEP:Pyr PTS, EC 2.7.1.69
   Phosphoenolpyruvate [cytosol] + Sucrose [extracellular space] -> Pyruvate [cytosol] + Sucrose 6-phosphate [cytosol]
   Genes: unknown gene and HMPREF9388_RS04350 and HMPREF9388_RS05855 and HMPREF9388_RS04350

121. thiamine transport via ABC system
   ATP [cytosol] + Water [cytosol] + Thiamin [extracellular space] -> ADP [cytosol] + proton [cytosol] + hydrogenphosphate [cytosol] + Thiamin [cytosol]
   Genes: 888815.3.1586_25.peg or 888815.3.2174_25.peg or 888815.3.2175_23.peg or 888815.3.2176_24.peg

122. L-threonine reversible transport via proton symport
   proton [extracellular space] + L-threonine [extracellular space] <-> proton [cytosol] + L-threonine [cytosol]

123. trehalose transport via PEP:Pyr PTS, EC 2.7.1.69
   Phosphoenolpyruvate [cytosol] + Trehalose [extracellular space] -> Pyruvate [cytosol] + alpha,alpha-Trehalose 6-phosphate [cytosol]
   Genes: HMPREF9388_RS10160 and unknown gene and HMPREF9388_RS05855 and HMPREF9388_RS10160

124. uracil transport in via proton symport reversible
   proton [extracellular space] + uracil [extracellular space] <-> proton [cytosol] + uracil [cytosol]
   Genes: HMPREF9388_RS08370

125. L-valine transport via ABC system
   ATP [cytosol] + Water [cytosol] + L-valine [extracellular space] -> ADP [cytosol] + proton [cytosol] + hydrogenphosphate [cytosol] + L-valine [cytosol]
   Genes: 888815.3.194_22.peg or 888815.3.195_23.peg or 888815.3.196_26.peg or 888815.3.197_25.peg or 888815.3.198.peg

126. L-valine reversible transport via proton symport
   proton [extracellular space] + L-valine [extracellular space] <-> proton [cytosol] + L-valine [cytosol]
   Genes: HMPREF9388_RS07340

127. L-Valine Transport in via Sodium Symport
   Sodium [extracellular space] + L-valine [extracellular space] -> Sodium [cytosol] + L-valine [cytosol]
   Genes: 888815.3.742_27.peg

128. Major Facilitator(MFS) TCDB:2.A.1.14.6
   Chloride [extracellular space] <-> Chloride [cytosol]

129. 7-Aminoclonazepam transport, reversible, hypothetical reaction
   7-Aminoclonazepam [extracellular space] <-> 7-Aminoclonazepam [cytosol]

130. 7-Amino Nitrozepam transport, reversible, hypothetical reaction
   7-Amino Nitrozepam [extracellular space] <-> 7-Amino Nitrozepam [cytosol]

131. Chloramphenicol transport, reversible, hypothetical reaction
   Chloramphenicol [extracellular space] <-> Chloramphenicol [cytosol]

132. Clonazepam transport, reversible, hypothetical reaction
   Clonazepam [extracellular space] <-> Clonazepam [cytosol]

133. Nitrosochloramphenicol transport, reversible, hypothetical reaction
   Nitrosochloramphenicol [extracellular space] <-> Nitrosochloramphenicol [cytosol]

134. Nitrazepam transport, reversible, hypothetical reaction
   Nitrazepam, Benzalin, Neozepam [extracellular space] <-> Nitrazepam, Benzalin, Neozepam [cytosol]

135. Copper transport via ABC system, EC 3.6.3.4
   ATP [cytosol] + Cu2+ [extracellular space] + Water [cytosol] -> ADP [cytosol] + Cu2+ [cytosol] + proton [cytosol] + hydrogenphosphate [cytosol]
   Genes: HMPREF9388_RS01790 or HMPREF9388_RS02925 or HMPREF9388_RS04060

136. Copper export via ATPase, EC 3.6.3, 3.6.3.4
   ATP [cytosol] + Cu2+ [cytosol] + Water [cytosol] -> ADP [cytosol] + Cu2+ [extracellular space] + proton [cytosol] + hydrogenphosphate [cytosol]
   Genes: HMPREF9388_RS02925 or HMPREF9388_RS01790 or HMPREF9388_RS04060

137. magnesium transport via ABC system, EC 3.6.3.2
   ATP [cytosol] + Water [cytosol] + magnesium [extracellular space] -> ADP [cytosol] + proton [cytosol] + magnesium [cytosol] + hydrogenphosphate [cytosol]

138. magnesium transport in/out via permease (no H+)
   magnesium [cytosol] <-> magnesium [extracellular space]
   Genes: (WP_002897812.1 or WP_002896103.1 or WP_002898284.1) or (HMPREF9388_RS04305 or HMPREF9388_RS05525)

Genes: HMPREF9388_RS05855, 888815.3.319_55.peg, 888815.3.320_54.peg, 888815.3.321_56.peg, HMPREF9388_RS04535, HMPREF9388_RS02225, HMPREF9388_RS02215, HMPREF9388_RS04570, HMPREF9388_RS04575, HMPREF9388_RS02220, HMPREF9388_RS02205, HMPREF9388_RS02200, HMPREF9388_RS04530, HMPREF9388_RS07140, HMPREF9388_RS02195, HMPREF9388_RS01155, HMPREF9388_RS03995, HMPREF9388_RS02545, HMPREF9388_RS02955, 888815.3.361_16.peg, HMPREF9388_RS09445, HMPREF9388_RS09455, HMPREF9388_RS09450, HMPREF9388_RS01790, HMPREF9388_RS04060, HMPREF9388_RS00440, HMPREF9388_RS03500, HMPREF9388_RS03555, HMPREF9388_RS07490, HMPREF9388_RS03505, HMPREF9388_RS03565, HMPREF9388_RS07500, HMPREF9388_RS03560, HMPREF9388_RS07495, HMPREF9388_RS03495, HMPREF9388_RS04305, HMPREF9388_RS05525, HMPREF9388_RS02925, 888815.3.806_25.peg, 888815.3.807_24.peg, 888815.3.808_23.peg, 888815.3.809_22.peg, HMPREF9388_RS04715, HMPREF9388_RS07415, HMPREF9388_RS07410, HMPREF9388_RS10120, 888815.3.2188_26.peg, 888815.3.2189_27.peg, 888815.3.2190_27.peg, HMPREF9388_RS07215, HMPREF9388_RS10410, HMPREF9388_RS06795, HMPREF9388_RS04025, HMPREF9388_RS06800, HMPREF9388_RS04760, HMPREF9388_RS10480, 888815.3.194_22.peg, 888815.3.195_23.peg, 888815.3.196_26.peg, 888815.3.197_25.peg, 888815.3.198.peg, HMPREF9388_RS07340, 888815.3.742_27.peg, HMPREF9388_RS08230, HMPREF9388_RS10255, HMPREF9388_RS10250, HMPREF9388_RS08225, HMPREF9388_RS08185, HMPREF9388_RS08190, HMPREF9388_RS08180, HMPREF9388_RS10890, HMPREF9388_RS10885, HMPREF9388_RS10880, HMPREF9388_RS03985, HMPREF9388_RS03975, WP_002896556.1, 888815.3.1206_28.peg, 888815.3.1207_27.peg, 888815.3.1215_26.peg, 888815.3.1432_23.peg, WP_002897812.1, WP_002896103.1, WP_002898284.1, HMPREF9388_RS03475, HMPREF9388_RS03465, HMPREF9388_RS03470, 888815.3.533.peg, 888815.3.2028_8.peg, 888815.3.555_8.peg, HMPREF9388_RS06625, HMPREF9388_RS06620, HMPREF9388_RS06640, HMPREF9388_RS06635, HMPREF9388_RS06630, 888815.3.659.peg, HMPREF9388_RS07050, HMPREF9388_RS07060, HMPREF9388_RS07065, HMPREF9388_RS07055, 888815.3.1830_18.peg, 888815.3.495_17.peg, HMPREF9388_RS10240, 888815.3.156.peg, HMPREF9388_RS01070, HMPREF9388_RS01075, HMPREF9388_RS01065, HMPREF9388_RS04350, 888815.3.1586_25.peg, 888815.3.2174_25.peg, 888815.3.2175_23.peg, 888815.3.2176_24.peg, HMPREF9388_RS10160, HMPREF9388_RS08370, HMPREF9388_RS02910, HMPREF9388_RS09865, HMPREF9388_RS02905, 888815.3.1077.peg